Path2Models BMID000000142541: Aminoacyl-tRNA biosynthesis
Organism: Blattabacterium sp. (Blatta orientalis) str. Tarazona
22 reactions and 22 genes.
The model assigns no subsystems; reactions are grouped by the KEGG pathway of their KEGG reaction, so a group may be only a fragment of its pathway. Arrows are two-way because the pipeline did not curate directions.

1. 10-Formyltetrahydrofolate:L-methionyl-tRNA N-formyltransferase (MNXR55425_i), EC 2.1.2.9
   (6S)-5,6,7,8-tetrahydrofolate + N-formylmethionyl-tRNA(fMet) <-> 10-formyltetrahydrofolate(2-) + Met-tRNA(Met)  (intracellular)
   Genes: BLBBOR_054

2. L-Methionine:tRNAMet ligase (AMP-forming) (MNXR48613_i), EC 6.1.1.10
   H(+) + diphosphate(3-) + AMP + Met-tRNA(Met) <-> ATP + L-methionine zwitterion + tRNA(Met)  (intracellular)
   Genes: BLBBOR_328

3. L-glutamate:tRNA(Glu) ligase (AMP-forming) (MNXR48752_i), EC 6.1.1.17, 6.1.1.24
   ATP + L-glutamate + tRNA(Glu) <-> diphosphate(3-) + AMP + L-glutamyl-tRNA(Glu)  (intracellular)
   Genes: BLBBOR_335

4. L-Isoleucine:tRNA(Ile) ligase (AMP-forming) (MNXR48610_i), EC 6.1.1.5
   H(+) + diphosphate(3-) + AMP + L-isoleucyl-tRNA(Ile) <-> L-isoleucine zwitterion + ATP + tRNA(Ile)  (intracellular)
   Genes: BLBBOR_168

5. L-Asparagine:tRNA(Asn) ligase (AMP-forming) (MNXR48605_i), EC 6.1.1.22
   H(+) + diphosphate(3-) + AMP + Asn-tRNA(Asn) <-> L-asparagine zwitterion + ATP + tRNA(Asn)  (intracellular)
   Genes: BLBBOR_120

6. L-Histidine:tRNA(His) ligase (AMP-forming) (MNXR48609_i), EC 6.1.1.21
   H(+) + diphosphate(3-) + AMP + L-histidyl-tRNA(His) <-> L-histidine zwitterion + ATP + tRNA(His)  (intracellular)
   Genes: BLBBOR_378

7. L-Phenylalanine:tRNA(Ala) ligase (AMP-forming) (MNXR48614_i), EC 6.1.1.20
   H(+) + diphosphate(3-) + AMP + L-phenylalanyl-tRNA(Phe) <-> ATP + tRNA(Phe) + L-phenylalanine  (intracellular)
   Genes: BLBBOR_049 or BLBBOR_371

8. L-Arginine:tRNA(Arg) ligase (AMP-forming) (MNXR48603_i), EC 6.1.1.19
   2 H(+) + diphosphate(3-) + AMP + Arg-tRNA(Arg) <-> ATP + L-argininium(1+) + tRNA(Arg)  (intracellular)
   Genes: BLBBOR_452

9. L-Glutamine:tRNA(Gln) ligase (AMP-forming) (MNXR35885_i), EC 6.1.1.18
   H(+) + diphosphate(3-) + AMP + Gln-tRNA(Gln) <-> ATP + L-glutamine zwitterion + tRNA(Gln)  (intracellular)
   Genes: BLBBOR_185

10. L-Cysteine:tRNA(Cys) ligase (AMP-forming) (MNXR55176_i), EC 6.1.1.16
   H(+) + ATP + L-cysteine zwitterion + tRNA(Cys) <-> diphosphate(3-) + AMP + L-cysteinyl-tRNA(Cys)  (intracellular)
   Genes: BLBBOR_565

11. glycine:tRNA(Gly) ligase (AMP-forming) (MNXR48608_i), EC 6.1.1.14
   H(+) + diphosphate(3-) + AMP + glycyl-tRNA(Gly) <-> glycine + ATP + tRNA(Gly)  (intracellular)
   Genes: BLBBOR_048

12. L-Aspartate:tRNA(Asp) ligase (AMP-forming) (MNXR55086_i), EC 6.1.1.12, 6.1.1.23
   ATP + L-aspartate(1-) + tRNA(Asp) <-> diphosphate(3-) + AMP + L-aspartyl-tRNA(Asn)  (intracellular)
   Genes: BLBBOR_014

13. L-Serine:tRNA(Ser) ligase (AMP-forming) (MNXR48615_i), EC 6.1.1.11
   H(+) + diphosphate(3-) + AMP + L-seryl-tRNA(Ser) <-> ATP + L-serine + tRNA(Ser)  (intracellular)
   Genes: BLBBOR_440

14. L-serine:tRNASec ligase (AMP-forming) (MNXR60695_i), EC 6.1.1.11
   H(+) + ATP + L-serine + tRNA(Sec) <-> diphosphate(3-) + AMP + L-seryl-tRNA(Sec)  (intracellular)
   Genes: BLBBOR_440

15. L-Valine:tRNAVal ligase (AMP-forming) (MNXR50045_i), EC 6.1.1.9
   H(+) + diphosphate(3-) + AMP + L-valyl-tRNA(Val) <-> L-valine zwitterion + ATP + tRNA(Val)  (intracellular)
   Genes: BLBBOR_446

16. L-Alanine:tRNA(Ala) ligase (AMP-forming) (MNXR39686_i), EC 6.1.1.7
   H(+) + diphosphate(3-) + AMP + Ala-tRNA(Ala) <-> ATP + L-alanine zwitterion + tRNA(Ala)  (intracellular)
   Genes: BLBBOR_593

17. L-Lysine:tRNALys ligase (AMP-forming) (MNXR55679_i), EC 6.1.1.6
   H(+) + ATP + L-lysinium(1+) + MNXM95609 <-> diphosphate(3-) + AMP + L-lysyl-tRNA(Lys)  (intracellular)
   Genes: BLBBOR_351

18. L-Leucine:tRNA(Leu) ligase (AMP-forming) (MNXR48611_i), EC 6.1.1.4
   H(+) + diphosphate(3-) + AMP + Leu-tRNA(Leu) <-> L-leucine zwitterion + ATP + tRNA(Leu)  (intracellular)
   Genes: BLBBOR_124

19. L-Threonine:tRNA(Thr) ligase (AMP-forming) (MNXR48616_i), EC 6.1.1.3
   H(+) + diphosphate(3-) + AMP + L-threonyl-tRNA(Thr) <-> L-threonine zwitterion + ATP + tRNA(Thr)  (intracellular)
   Genes: BLBBOR_457

20. L-Tryptophan -tRNA(Trp) ligase (AMP-forming) (MNXR48617_i), EC 6.1.1.2
   H(+) + diphosphate(3-) + AMP + L-tryptophyl-tRNA(Trp) <-> ATP + tRNA(Trp) + L-tryptophan zwitterion  (intracellular)
   Genes: BLBBOR_557

21. L-Tyrosine:tRNA(Tyr) ligase (AMP-forming) (MNXR39679_i), EC 6.1.1.1
   H(+) + diphosphate(3-) + AMP + L-tyrosyl-tRNA(Tyr) <-> ATP + L-tyrosine zwitterion + tRNA(Tyr)  (intracellular)
   Genes: BLBBOR_066

22. L-proline:tRNA(Pro) ligase (AMP-forming) (MNXR39691_i), EC 6.1.1.15
   H(+) + diphosphate(3-) + AMP + L-prolyl-tRNA(Pro) <-> L-proline + ATP + tRNA(Pro)  (intracellular)
   Genes: BLBBOR_511

Genes: BLBBOR_054, BLBBOR_335, BLBBOR_168, BLBBOR_120, BLBBOR_378, BLBBOR_049, BLBBOR_371, BLBBOR_452, BLBBOR_185, BLBBOR_565, BLBBOR_048, BLBBOR_014, BLBBOR_440, BLBBOR_328, BLBBOR_446, BLBBOR_593, BLBBOR_351, BLBBOR_124, BLBBOR_457, BLBBOR_557, BLBBOR_066, BLBBOR_511